SRR9220772.asm1 (Gibbons-Lab/2021_microbiome_course_data): Aromatic Compound degradation
Organism: an organism or community that the file does not name
4 reactions and 1 gene.
The model file names no subsystems; reactions are grouped by the subsystem or pathway that their identifiers have in BiGG, VMH, KEGG or MetaCyc, so a group may be only a fragment of its pathway.

1. Benzoylsuccinyl-CoA thiolase
   Coenzyme A + 4 H+ + O-Succinylbenzoyl-CoA ⇌ Benzoyl-CoA + Succinyl-CoA  (cytosol)
   MetaNetX MNXR96324

2. Succinyl:benzoate CoA transferase
   Benzoate + 4 H+ + Succinyl-CoA ⇌ Benzoyl-CoA + Succinate  (cytosol)
   MetaNetX MNXR104614

3. Benzyl alcohol dehydrogenase, EC 1.1.1.1, 1.1.1.21, 1.1.1.90
   Benzyl alcohol + Nicotinamide adenine dinucleotide ⇌ Benzaldehyde + H+ + Nicotinamide adenine dinucleotide - reduced  (cytosol)
   Genes: k141_12_161
   KEGG R01487, R01763; MetaNetX MNXR96362

4. Benzaldehyde dehydrogenase, EC 1.2.1.28, 1.2.1.29
   Benzaldehyde + H2O + Nicotinamide adenine dinucleotide ⇌ Benzoate + 2 H+ + Nicotinamide adenine dinucleotide - reduced  (cytosol)
   Rhea 11840, 11841; KEGG R01419, R01486; MetaNetX MNXR96365